One subsystem of iECO111_1330 (pascalaldo/bigg_models_data), a genome-scale metabolic model of an organism or community that the file does not name: 128 reactions and 46 genes.
The model file names no subsystems; reactions are grouped by the subsystem or pathway that their identifiers have in BiGG, VMH, KEGG or MetaCyc, so a group may be only a fragment of its pathway.

1. 3-oxoacyl-[acyl-carrier-protein] reductase (n-C4:0), EC 1.1.1.100
   Acetoacetyl-ACP + H+ + NADPH <=> (3R)-3-Hydroxyacyl-[acyl-carrier protein] + NADP+  (cytosol)
   Genes: ECO111_1370

2. 3-hydroxyacyl-[acyl-carrier-protein] dehydratase (n-C4:0), EC 4.2.1.58
   (3R)-3-Hydroxyacyl-[acyl-carrier protein] => But-2-enoyl-[acyl-carrier protein] + H2O  (cytosol)
   Genes: ECO111_1022 or ECO111_0181

3. enoyl-[acyl-carrier-protein] reductase (NADH) (n-C4:0), EC 2.3.1.-
   But-2-enoyl-[acyl-carrier protein] + H+ + NADH => Butyryl-ACP (n-C4:0ACP) + NAD+  (cytosol)
   Genes: ECO111_1671

4. 3-oxoacyl-[acyl-carrier-protein] synthase (n-C6:0), EC 2.3.1.86
   Butyryl-ACP (n-C4:0ACP) + H+ + Malonyl-[acyl-carrier protein] => 3-Oxohexanoyl-[acyl-carrier protein] + acyl carrier protein + CO2  (cytosol)
   Genes: ECO111_1372 or ECO111_3071

5. 3-oxoacyl-[acyl-carrier-protein] reductase (n-C6:0), EC 1.1.1.100, 2.3.1.-, 2.3.1.85
   3-Oxohexanoyl-[acyl-carrier protein] + H+ + NADPH <=> (R)-3-Hydroxyhexanoyl-[acyl-carrier protein] + NADP+  (cytosol)
   Genes: ECO111_1370

6. 3-hydroxyacyl-[acyl-carrier-protein] dehydratase (n-C6:0), EC 2.3.1.-, 2.3.1.85, 2.3.1.86
   (R)-3-Hydroxyhexanoyl-[acyl-carrier protein] => H2O + trans-Hex-2-enoyl-[acyl-carrier protein]  (cytosol)
   Genes: ECO111_1022 or ECO111_0181

7. enoyl-[acyl-carrier-protein] reductase (NADH) (n-C6:0), EC 2.3.1.-
   H+ + NADH + trans-Hex-2-enoyl-[acyl-carrier protein] => Hexanoyl-ACP (n-C6:0ACP) + NAD+  (cytosol)
   Genes: ECO111_1671

8. 3-oxoacyl-[acyl-carrier-protein] synthase (n-C8:0), EC 2.3.1.86
   H+ + Hexanoyl-ACP (n-C6:0ACP) + Malonyl-[acyl-carrier protein] => 3-Oxooctanoyl-[acyl-carrier protein] + acyl carrier protein + CO2  (cytosol)
   Genes: ECO111_3071 or ECO111_1372

9. 3-oxoacyl-[acyl-carrier-protein] reductase (n-C8:0), EC 1.1.1.100, 2.3.1.-, 2.3.1.85
   3-Oxooctanoyl-[acyl-carrier protein] + H+ + NADPH <=> (R)-3-Hydroxyoctanoyl-[acyl-carrier protein] + NADP+  (cytosol)
   Genes: ECO111_1370

10. 3-hydroxyacyl-[acyl-carrier-protein] dehydratase (n-C8:0), EC 2.3.1.-, 2.3.1.85, 2.3.1.86
   (R)-3-Hydroxyoctanoyl-[acyl-carrier protein] => H2O + trans-Oct-2-enoyl-[acyl-carrier protein]  (cytosol)
   Genes: ECO111_1022 or ECO111_0181

11. enoyl-[acyl-carrier-protein] reductase (NADH) (n-C8:0), EC 2.3.1.-
   H+ + NADH + trans-Oct-2-enoyl-[acyl-carrier protein] => NAD+ + Octanoyl-ACP (n-C8:0ACP)  (cytosol)
   Genes: ECO111_1671

12. 3-oxoacyl-[acyl-carrier-protein] synthase (n-C10:0), EC 2.3.1.86
   H+ + Malonyl-[acyl-carrier protein] + Octanoyl-ACP (n-C8:0ACP) => 3-Oxodecanoyl-[acyl-carrier protein] + acyl carrier protein + CO2  (cytosol)
   Genes: ECO111_3071 or ECO111_1372

13. 3-oxoacyl-[acyl-carrier-protein] reductase (n-C10:0), EC 1.1.1.100, 2.3.1.-, 2.3.1.85
   3-Oxodecanoyl-[acyl-carrier protein] + H+ + NADPH <=> (R)-3-Hydroxydecanoyl-[acyl-carrier protein] + NADP+  (cytosol)
   Genes: ECO111_1370

14. 3-hydroxyacyl-[acyl-carrier-protein] dehydratase (n-C10:0), EC 2.3.1.-, 2.3.1.85, 2.3.1.86
   (R)-3-Hydroxydecanoyl-[acyl-carrier protein] => H2O + trans-Dec-2-enoyl-[acyl-carrier protein]  (cytosol)
   Genes: ECO111_1022 or ECO111_0181

15. enoyl-[acyl-carrier-protein] reductase (NADH) (n-C10:0), EC 2.3.1.-
   H+ + NADH + trans-Dec-2-enoyl-[acyl-carrier protein] => Decanoyl-ACP (n-C10:0ACP) + NAD+  (cytosol)
   Genes: ECO111_1671

16. 3-oxoacyl-[acyl-carrier-protein] synthase (n-C12:0), EC 2.3.1.86
   Decanoyl-ACP (n-C10:0ACP) + H+ + Malonyl-[acyl-carrier protein] => 3-Oxododecanoyl-[acyl-carrier protein] + acyl carrier protein + CO2  (cytosol)
   Genes: ECO111_1372 or ECO111_3071

17. 3-oxoacyl-[acyl-carrier-protein] reductase (n-C12:0), EC 1.1.1.100, 2.3.1.-, 2.3.1.85
   3-Oxododecanoyl-[acyl-carrier protein] + H+ + NADPH <=> (R)-3-Hydroxydodecanoyl-[acyl-carrier protein] + NADP+  (cytosol)
   Genes: ECO111_1370

18. 3-hydroxyacyl-[acyl-carrier-protein] dehydratase (n-C12:0), EC 2.3.1.-, 2.3.1.85, 2.3.1.86
   (R)-3-Hydroxydodecanoyl-[acyl-carrier protein] => H2O + trans-Dodec-2-enoyl-[acyl-carrier protein]  (cytosol)
   Genes: ECO111_0181 or ECO111_1022

19. enoyl-[acyl-carrier-protein] reductase (NADH) (n-C12:0), EC 2.3.1.-
   H+ + NADH + trans-Dodec-2-enoyl-[acyl-carrier protein] => Dodecanoyl-ACP (n-C12:0ACP) + NAD+  (cytosol)
   Genes: ECO111_1671

20. 3-oxoacyl-[acyl-carrier-protein] synthase (n-C14:0), EC 2.3.1.86
   Dodecanoyl-ACP (n-C12:0ACP) + H+ + Malonyl-[acyl-carrier protein] => 3-Oxotetradecanoyl-[acyl-carrier protein] + acyl carrier protein + CO2  (cytosol)
   Genes: ECO111_3071 or ECO111_1372

21. 3-oxoacyl-[acyl-carrier-protein] reductase (n-C14:0), EC 1.1.1.100, 2.3.1.-, 2.3.1.85
   3-Oxotetradecanoyl-[acyl-carrier protein] + H+ + NADPH <=> (R)-3-Hydroxytetradecanoyl-[acyl-carrier protein] + NADP+  (cytosol)
   Genes: ECO111_1370

22. 3-hydroxyacyl-[acyl-carrier-protein] dehydratase (n-C14:0), EC 2.3.1.-, 2.3.1.85, 2.3.1.86
   (R)-3-Hydroxytetradecanoyl-[acyl-carrier protein] => H2O + trans-Tetradec-2-enoyl-[acyl-carrier protein]  (cytosol)
   Genes: ECO111_1022 or ECO111_0181

23. enoyl-[acyl-carrier-protein] reductase (NADH) (n-C14:0), EC 2.3.1.-
   H+ + NADH + trans-Tetradec-2-enoyl-[acyl-carrier protein] => Myristoyl-ACP (n-C14:0ACP) + NAD+  (cytosol)
   Genes: ECO111_1671

24. 3-oxoacyl-[acyl-carrier-protein] synthase (n-C16:0), EC 2.3.1.86
   H+ + Malonyl-[acyl-carrier protein] + Myristoyl-ACP (n-C14:0ACP) => 3-Oxohexadecanoyl-[acyl-carrier protein] + acyl carrier protein + CO2  (cytosol)
   Genes: ECO111_3071 or ECO111_1372

25. 3-oxoacyl-[acyl-carrier-protein] reductase (n-C16:0), EC 1.1.1.100, 2.3.1.-, 2.3.1.85
   3-Oxohexadecanoyl-[acyl-carrier protein] + H+ + NADPH <=> R-3-hydroxypalmitoyl-[acyl-carrier protein] + NADP+  (cytosol)
   Genes: ECO111_1370

26. 3-hydroxyacyl-[acyl-carrier-protein] dehydratase (n-C16:0), EC 2.3.1.-, 2.3.1.85, 2.3.1.86
   R-3-hydroxypalmitoyl-[acyl-carrier protein] => H2O + trans-Hexadec-2-enoyl-[acyl-carrier protein]  (cytosol)
   Genes: ECO111_1022 or ECO111_0181

27. enoyl-[acyl-carrier-protein] reductase (NADH) (n-C16:0), EC 1.3.1.9
   H+ + NADH + trans-Hexadec-2-enoyl-[acyl-carrier protein] => NAD+ + Palmitoyl-ACP (n-C16:0ACP)  (cytosol)
   Genes: ECO111_1671

28. 3-oxoacyl-[acyl-carrier-protein] synthase (n-C18:0), EC 2.3.1.41
   H+ + Malonyl-[acyl-carrier protein] + Palmitoyl-ACP (n-C16:0ACP) => 3-Oxooctadecanoyl-[acyl-carrier protein] + acyl carrier protein + CO2  (cytosol)
   Genes: ECO111_1372 or ECO111_3071

29. 3-oxoacyl-[acyl-carrier-protein] reductase (n-C18:0), EC 1.1.1.100
   3-Oxooctadecanoyl-[acyl-carrier protein] + H+ + NADPH <=> (R)-3-Hydroxyoctadecanoyl-[acyl-carrier protein] + NADP+  (cytosol)
   Genes: ECO111_1370

30. 3-hydroxyacyl-[acyl-carrier-protein] dehydratase (n-C18:0), EC 2.3.1.-, 4.2.1.-, 4.2.1.61
   (R)-3-Hydroxyoctadecanoyl-[acyl-carrier protein] => H2O + trans-octadec-2-enoyl-[acyl-carrier protein]  (cytosol)
   Genes: ECO111_1022 or ECO111_0181

31. enoyl-[acyl-carrier-protein] reductase (NADH) (n-C18:0), EC 1.3.1.9
   H+ + NADH + trans-octadec-2-enoyl-[acyl-carrier protein] => NAD+ + Octadecanoyl-ACP (n-C18:0ACP)  (cytosol)
   Genes: ECO111_1671

32. enoyl-[acyl-carrier-protein] reductase (NADPH) (n-C18:0), EC 1.3.1.10
   H+ + NADPH + trans-octadec-2-enoyl-[acyl-carrier protein] => NADP+ + Octadecanoyl-ACP (n-C18:0ACP)  (cytosol)
   Genes: ECO111_1671

33. acyl-[acyl-carrier-protein] synthetase (n-C14:0), EC 6.2.1.20
   acyl carrier protein + ATP + tetradecanoate (n-C14:0) => AMP + Myristoyl-ACP (n-C14:0ACP) + Diphosphate  (cytosol)
   Genes: ECO111_3565 and ECO111_1371

34. fatty-acyl-ACP hydrolase, EC 3.1.2.14
   H2O + Myristoyl-ACP (n-C14:0ACP) => acyl carrier protein + H+ + tetradecanoate (n-C14:0)  (cytosol)
   Genes: ECO111_0434

35. acyl-[acyl-carrier-protein] synthetase  (n-C14:1), EC 6.2.1.20
   acyl carrier protein + ATP + tetradecenoate (n-C14:1) => AMP + Diphosphate + cis-tetradec-7-enoyl-[acyl-carrier protein] (n-C14:1)  (cytosol)
   Genes: ECO111_3565 and ECO111_1371

36. 3-oxoacyl-[acyl-carrier-protein] synthase (n-C16:1), EC 2.3.1.41
   H+ + Malonyl-[acyl-carrier protein] + cis-tetradec-7-enoyl-[acyl-carrier protein] (n-C14:1) => 3-oxo-cis-palm-9-eoyl-[acyl-carrier protein] + acyl carrier protein + CO2  (cytosol)
   Genes: ECO111_3071

37. 3-oxoacyl-[acyl-carrier-protein] reductase (n-C16:1), EC 1.1.1.100
   3-oxo-cis-palm-9-eoyl-[acyl-carrier protein] + H+ + NADPH => (R)-3-hydroxy-cis-palm-9-eoyl-[acyl-carrier protein] + NADP+  (cytosol)
   Genes: ECO111_1370

38. 3-hydroxyacyl-[acyl-carrier-protein] dehydratase (n-C16:1), EC 4.2.1.61
   (R)-3-hydroxy-cis-palm-9-eoyl-[acyl-carrier protein] => H2O + trans-3-cis-9-palmitoleoyl-[acyl-carrier protein]  (cytosol)
   Genes: ECO111_0181 or ECO111_1022

39. enoyl-[acyl-carrier-protein] reductase (NADH) (n-C16:1), EC 1.3.1.9
   H+ + NADH + trans-3-cis-9-palmitoleoyl-[acyl-carrier protein] => cis-hexadec-9-enoyl-[acyl-carrier protein] (n-C16:1) + NAD+  (cytosol)
   Genes: ECO111_1671

40. 3-oxoacyl-[acyl-carrier-protein] synthase (n-C18:1), EC 2.3.1.179
   H+ + cis-hexadec-9-enoyl-[acyl-carrier protein] (n-C16:1) + Malonyl-[acyl-carrier protein] => 3-oxo-cis-vacc-11-enoyl-[acyl-carrier protein] + acyl carrier protein + CO2  (cytosol)
   Genes: ECO111_1372

41. 3-oxoacyl-[acyl-carrier-protein] reductase (n-C18:1), EC 1.1.1.100
   3-oxo-cis-vacc-11-enoyl-[acyl-carrier protein] + H+ + NADPH => (R)-3-hydroxy-cis-vacc-11-enoyl-[acyl-carrier protein] + NADP+  (cytosol)
   Genes: ECO111_1370

42. 3-hydroxyacyl-[acyl-carrier-protein] dehydratase (n-C18:1), EC 4.2.1.61
   (R)-3-hydroxy-cis-vacc-11-enoyl-[acyl-carrier protein] => H2O + trans-3-cis-11-vacceoyl-[acyl-carrier protein]  (cytosol)
   Genes: ECO111_1022 or ECO111_0181

43. enoyl-[acyl-carrier-protein] reductase (NADH) (n-C18:1), EC 1.3.1.9
   H+ + NADH + trans-3-cis-11-vacceoyl-[acyl-carrier protein] => NAD+ + cis-octadec-11-enoyl-[acyl-carrier protein] (n-C18:1)  (cytosol)
   Genes: ECO111_1671

44. enoyl-[acyl-carrier-protein] reductase (NADPH) (n-C18:1), EC 1.3.1.10
   H+ + NADPH + trans-3-cis-11-vacceoyl-[acyl-carrier protein] => NADP+ + cis-octadec-11-enoyl-[acyl-carrier protein] (n-C18:1)  (cytosol)
   Genes: ECO111_1671

45. acyl-[acyl-carrier-protein] synthetase  (n-C16:0), EC 6.2.1.20
   acyl carrier protein + ATP + Hexadecanoate (n-C16:0) => AMP + Palmitoyl-ACP (n-C16:0ACP) + Diphosphate  (cytosol)
   Genes: ECO111_3565 and ECO111_1371

46. fatty-acyl-ACP hydrolase, EC 3.1.2.14
   H2O + Palmitoyl-ACP (n-C16:0ACP) => acyl carrier protein + H+ + Hexadecanoate (n-C16:0)  (cytosol)
   Genes: ECO111_0434

47. acyl-[acyl-carrier-protein] synthetase  (n-C16:1)
   acyl carrier protein + ATP + Hexadecenoate (n-C16:1) => AMP + cis-hexadec-9-enoyl-[acyl-carrier protein] (n-C16:1) + Diphosphate  (cytosol)
   Genes: ECO111_3565 and ECO111_1371

48. fatty-acyl-ACP hydrolase, EC 3.1.2.14
   H2O + cis-hexadec-9-enoyl-[acyl-carrier protein] (n-C16:1) => acyl carrier protein + H+ + Hexadecenoate (n-C16:1)  (cytosol)
   Genes: ECO111_0434

49. acyl-[acyl-carrier-protein] synthetase  (n-C18:1)
   acyl carrier protein + ATP + octadecenoate (n-C18:1) => AMP + cis-octadec-11-enoyl-[acyl-carrier protein] (n-C18:1) + Diphosphate  (cytosol)
   Genes: ECO111_3565 and ECO111_1371

50. acyl-[acyl-carrier-protein] synthetase  (n-C18:0), EC 6.2.1.20
   acyl carrier protein + ATP + octadecanoate (n-C18:0) => AMP + Octadecanoyl-ACP (n-C18:0ACP) + Diphosphate  (cytosol)
   Genes: ECO111_3565 and ECO111_1371

51. acyl-[acyl-carrier-protein] synthetase  (n-C12:0), EC 6.2.1.
   acyl carrier protein + ATP + Dodecanoate (n-C12:0) => AMP + Dodecanoyl-ACP (n-C12:0ACP) + Diphosphate  (cytosol)
   Genes: ECO111_3565 and ECO111_1371

52. fatty-acyl-ACP hydrolase, EC 3.1.2.21
   Dodecanoyl-ACP (n-C12:0ACP) + H2O => acyl carrier protein + Dodecanoate (n-C12:0) + H+  (cytosol)
   Genes: ECO111_0434

53. acyl-[acyl-carrier-protein] synthetase  (n-C10:0), EC 6.2.1.20
   acyl carrier protein + ATP + Decanoate (n-C10:0) => AMP + Decanoyl-ACP (n-C10:0ACP) + Diphosphate  (cytosol)
   Genes: ECO111_3565 and ECO111_1371

54. fatty-acyl-ACP hydrolase, EC 3.1.2.21
   Decanoyl-ACP (n-C10:0ACP) + H2O => acyl carrier protein + Decanoate (n-C10:0) + H+  (cytosol)
   Genes: ECO111_0434

55. acyl-[acyl-carrier-protein] synthetase  (n-C8:0), EC 6.2.1.
   acyl carrier protein + ATP + octanoate (n-C8:0) => AMP + Octanoyl-ACP (n-C8:0ACP) + Diphosphate  (cytosol)
   Genes: ECO111_3565 and ECO111_1371

56. fatty-acyl-ACP hydrolase, EC 3.1.2.21
   H2O + Octanoyl-ACP (n-C8:0ACP) => acyl carrier protein + H+ + octanoate (n-C8:0)  (cytosol)
   Genes: ECO111_0434

57. enoyl-[acyl-carrier-protein] reductase (NADPH) (n-C16:1), EC 1.3.1.10
   H+ + NADPH + trans-3-cis-9-palmitoleoyl-[acyl-carrier protein] => cis-hexadec-9-enoyl-[acyl-carrier protein] (n-C16:1) + NADP+  (cytosol)
   Genes: ECO111_1671

58. fatty-acyl-ACP hydrolase, EC 3.1.2.14
   H2O + cis-tetradec-7-enoyl-[acyl-carrier protein] (n-C14:1) => acyl carrier protein + H+ + tetradecenoate (n-C14:1)  (cytosol)
   Genes: ECO111_0434

59. enoyl-[acyl-carrier-protein] reductase (NADPH) (n-C16:0), EC 1.3.1.10
   H+ + NADPH + trans-Hexadec-2-enoyl-[acyl-carrier protein] => NADP+ + Palmitoyl-ACP (n-C16:0ACP)  (cytosol)
   Genes: ECO111_1671

60. enoyl-[acyl-carrier-protein] reductase (NADPH) (n-C14:0), EC 2.3.1.86
   H+ + NADPH + trans-Tetradec-2-enoyl-[acyl-carrier protein] => Myristoyl-ACP (n-C14:0ACP) + NADP+  (cytosol)
   Genes: ECO111_1671

61. enoyl-[acyl-carrier-protein] reductase (NADPH) (n-C12:0), EC 2.3.1.86
   H+ + NADPH + trans-Dodec-2-enoyl-[acyl-carrier protein] => Dodecanoyl-ACP (n-C12:0ACP) + NADP+  (cytosol)
   Genes: ECO111_1671

62. enoyl-[acyl-carrier-protein] reductase (NADPH) (n-C10:0), EC 2.3.1.86
   H+ + NADPH + trans-Dec-2-enoyl-[acyl-carrier protein] => Decanoyl-ACP (n-C10:0ACP) + NADP+  (cytosol)
   Genes: ECO111_1671

63. trans-2-decenoyl-ACP isomerase
   trans-Dec-2-enoyl-[acyl-carrier protein] <=> cis-dec-3-enoyl-[acyl-carrier protein] (n-C10:1)  (cytosol)
   Genes: ECO111_1022

64. 3-oxoacyl-[acyl-carrier-protein] synthase (n-C12:1), EC 2.3.1.41
   cis-dec-3-enoyl-[acyl-carrier protein] (n-C10:1) + H+ + Malonyl-[acyl-carrier protein] => 3-oxo-cis-dodec-5-enoyl-[acyl-carrier protein] + acyl carrier protein + CO2  (cytosol)
   Genes: ECO111_3071

65. 3-oxoacyl-[acyl-carrier-protein] reductase (n-C12:1), EC 1.1.1.100
   3-oxo-cis-dodec-5-enoyl-[acyl-carrier protein] + H+ + NADPH => (R)-3-hydroxy-cis-dodec-5-enoyl-[acyl-carrier protein] + NADP+  (cytosol)
   Genes: ECO111_1370

66. 3-hydroxyacyl-[acyl-carrier-protein] dehydratase (n-C12:1), EC 4.2.1.61
   (R)-3-hydroxy-cis-dodec-5-enoyl-[acyl-carrier protein] => H2O + trans-3-cis-5-dodecenoyl-[acyl-carrier protein]  (cytosol)
   Genes: ECO111_0181 or ECO111_1022

67. enoyl-[acyl-carrier-protein] reductase (NADH) (n-C12:1), EC 1.3.1.9
   H+ + NADH + trans-3-cis-5-dodecenoyl-[acyl-carrier protein] => cis-dodec-5-enoyl-[acyl-carrier protein] (n-C12:1) + NAD+  (cytosol)
   Genes: ECO111_1671

68. 3-oxoacyl-[acyl-carrier-protein] synthase (n-C14:1), EC 2.3.1.41
   cis-dodec-5-enoyl-[acyl-carrier protein] (n-C12:1) + H+ + Malonyl-[acyl-carrier protein] => 3-oxo-cis-myristol-7-eoyl-[acyl-carrier protein] + acyl carrier protein + CO2  (cytosol)
   Genes: ECO111_3071

69. 3-oxoacyl-[acyl-carrier-protein] reductase (n-C14:1), EC 1.1.1.100
   3-oxo-cis-myristol-7-eoyl-[acyl-carrier protein] + H+ + NADPH => (R)-3-hydroxy-cis-myristol-7-eoyl-[acyl-carrier protein] + NADP+  (cytosol)
   Genes: ECO111_1370

70. 3-hydroxyacyl-[acyl-carrier-protein] dehydratase (n-C14:1), EC 4.2.1.61
   (R)-3-hydroxy-cis-myristol-7-eoyl-[acyl-carrier protein] => H2O + trans-3-cis-7-myristoleoyl-[acyl-carrier protein]  (cytosol)
   Genes: ECO111_1022 or ECO111_0181

71. enoyl-[acyl-carrier-protein] reductase (NADH) (n-C14:1), EC 1.3.1.9
   H+ + NADH + trans-3-cis-7-myristoleoyl-[acyl-carrier protein] => NAD+ + cis-tetradec-7-enoyl-[acyl-carrier protein] (n-C14:1)  (cytosol)
   Genes: ECO111_1671

72. enoyl-[acyl-carrier-protein] reductase (NADPH) (n-C14:1), EC 1.3.1.10
   H+ + NADPH + trans-3-cis-7-myristoleoyl-[acyl-carrier protein] => NADP+ + cis-tetradec-7-enoyl-[acyl-carrier protein] (n-C14:1)  (cytosol)
   Genes: ECO111_1671

73. enoyl-[acyl-carrier-protein] reductase (NADPH) (n-C12:1), EC 1.3.1.10
   H+ + NADPH + trans-3-cis-5-dodecenoyl-[acyl-carrier protein] => cis-dodec-5-enoyl-[acyl-carrier protein] (n-C12:1) + NADP+  (cytosol)
   Genes: ECO111_1671

74. enoyl-[acyl-carrier-protein] reductase (NADPH) (n-C8:0), EC 2.3.1.86
   H+ + NADPH + trans-Oct-2-enoyl-[acyl-carrier protein] => NADP+ + Octanoyl-ACP (n-C8:0ACP)  (cytosol)
   Genes: ECO111_1671

75. enoyl-[acyl-carrier-protein] reductase (NADPH) (n-C6:0), EC 2.3.1.86
   H+ + NADPH + trans-Hex-2-enoyl-[acyl-carrier protein] => Hexanoyl-ACP (n-C6:0ACP) + NADP+  (cytosol)
   Genes: ECO111_1671

76. enoyl-[acyl-carrier-protein] reductase (NADPH) (n-C4:0), EC 2.3.1.86
   But-2-enoyl-[acyl-carrier protein] + H+ + NADPH => Butyryl-ACP (n-C4:0ACP) + NADP+  (cytosol)
   Genes: ECO111_1671

77. D-alanine-D-alanine ligase (reversible), EC 6.3.2.4
   2 D-Alanine + ATP <=> ADP + D-Alanyl-D-alanine + H+ + Phosphate  (cytosol)
   Genes: ECO111_0411 or ECO111_0095

78. UDP-N-acetylmuramoyl-L-alanyl-D-glutamyl-meso-2,6-diaminopimeloyl-D-alanyl-D-alanine synthetase, EC 6.3.2.10
   D-Alanyl-D-alanine + ATP + UDP-N-acetylmuramoyl-L-alanyl-D-gamma-glutamyl-meso-2,6-diaminopimelate => ADP + H+ + Phosphate + UDP-N-acetylmuramoyl-L-alanyl-D-glutamyl-meso-2,6-diaminopimeloyl-D-alanyl-D-alanine  (cytosol)
   Genes: ECO111_0089

79. phospho-N-acetylmuramoyl-pentapeptide-transferase (meso-2,6-diaminopimelate), EC 2.7.8.13
   Undecaprenyl phosphate + UDP-N-acetylmuramoyl-L-alanyl-D-glutamyl-meso-2,6-diaminopimeloyl-D-alanyl-D-alanine => Undecaprenyl-diphospho-N-acetylmuramoyl-L-alanyl-D-glutamyl-meso-2,6-diaminopimeloyl-D-alanyl-D-alanine + UMP  (cytosol)
   Genes: ECO111_0090

80. UDP-N-acetylglucosamine-N-acetylmuramyl-(pentapeptide)pyrophosphoryl-undecaprenol N-acetylglucosamine transferase, EC 2.4.1.227
   UDP-N-acetyl-D-glucosamine + Undecaprenyl-diphospho-N-acetylmuramoyl-L-alanyl-D-glutamyl-meso-2,6-diaminopimeloyl-D-alanyl-D-alanine => H+ + Undecaprenyl-diphospho-N-acetylmuramoyl-(N-acetylglucosamine)-L-ala-D-glu-meso-2,6-diaminopimeloyl-D-ala-D-ala + UDP  (cytosol)
   Genes: ECO111_0093

81. Ethanolamine ammonia-lyase, EC 4.3.1.7
   Ethanolamine => Acetaldehyde + Ammonium  (cytosol)
   Genes: ECO111_3169 and ECO111_3170

82. fatty-acid-CoA ligase (decanoate transport via vectoral Co-A coupling)
   ATP [cytosol] + CoA [cytosol] + Decanoate (n-C10:0) [periplasm] + H+ [periplasm] => AMP [cytosol] + Decanoyl-CoA (n-C10:0CoA) [cytosol] + H+ [cytosol] + Diphosphate [cytosol]
   Genes: ECO111_2311 or ECO111_2171

83. fatty-acid-CoA thioesterase (decanoate), EC 3.1.2.2
   Decanoyl-CoA (n-C10:0CoA) + H2O => CoA + Decanoate (n-C10:0) + H+  (cytosol)
   Genes: ECO111_0485

84. fatty-acid-CoA ligase (dodecanoate transport via vectoral Co-A coupling)
   ATP [cytosol] + CoA [cytosol] + Dodecanoate (n-C12:0) [periplasm] + H+ [periplasm] => AMP [cytosol] + Dodecanoyl-CoA (n-C12:0CoA) [cytosol] + H+ [cytosol] + Diphosphate [cytosol]
   Genes: ECO111_2171 or ECO111_2311

85. fatty-acid-CoA thioesterase (dodecanoate), EC 3.1.2.2
   Dodecanoyl-CoA (n-C12:0CoA) + H2O => CoA + Dodecanoate (n-C12:0) + H+  (cytosol)
   Genes: ECO111_0485

86. fatty-acid-CoA ligase (tetradecanoate transport via vectoral Co-A coupling)
   ATP [cytosol] + CoA [cytosol] + H+ [periplasm] + tetradecanoate (n-C14:0) [periplasm] => AMP [cytosol] + H+ [cytosol] + Diphosphate [cytosol] + Tetradecanoyl-CoA (n-C14:0CoA) [cytosol]
   Genes: ECO111_2171 or ECO111_2311

87. fatty-acid-CoA thioesterase (tetradecanoate), EC 3.1.2.2
   H2O + Tetradecanoyl-CoA (n-C14:0CoA) => CoA + H+ + tetradecanoate (n-C14:0)  (cytosol)
   Genes: ECO111_0485

88. fatty-acid-CoA ligase (tetradecenoate transport via vectoral Co-A coupling)
   ATP [cytosol] + CoA [cytosol] + H+ [periplasm] + tetradecenoate (n-C14:1) [periplasm] => AMP [cytosol] + H+ [cytosol] + Diphosphate [cytosol] + Tetradecenoyl-CoA (n-C14:1CoA) [cytosol]
   Genes: ECO111_2171 or ECO111_2311

89. fatty-acid-CoA thioesterase (tetradecenoate)
   H2O + Tetradecenoyl-CoA (n-C14:1CoA) => CoA + H+ + tetradecenoate (n-C14:1)  (cytosol)
   Genes: ECO111_0485

90. fatty-acid-CoA ligase (hexadecanoate transport via vectoral Co-A coupling)
   ATP [cytosol] + CoA [cytosol] + H+ [periplasm] + Hexadecanoate (n-C16:0) [periplasm] => AMP [cytosol] + H+ [cytosol] + Palmitoyl-CoA (n-C16:0CoA) [cytosol] + Diphosphate [cytosol]
   Genes: ECO111_2171 or ECO111_2311

91. fatty-acid-CoA thioesterase (hexadecanoate), EC 3.1.2.2, 3.1.2.22
   H2O + Palmitoyl-CoA (n-C16:0CoA) => CoA + H+ + Hexadecanoate (n-C16:0)  (cytosol)
   Genes: ECO111_0485

92. fatty-acid-CoA ligase (hexadecenoate transport via vectoral Co-A coupling)
   ATP [cytosol] + CoA [cytosol] + H+ [periplasm] + Hexadecenoate (n-C16:1) [periplasm] => AMP [cytosol] + H+ [cytosol] + Hexadecenoyl-CoA (n-C16:1CoA) [cytosol] + Diphosphate [cytosol]
   Genes: ECO111_2311 or ECO111_2171

93. fatty-acid-CoA thioesterase (hexadecenoate)
   H2O + Hexadecenoyl-CoA (n-C16:1CoA) => CoA + H+ + Hexadecenoate (n-C16:1)  (cytosol)
   Genes: ECO111_0485

94. fatty-acid-CoA ligase (octadecanoate transport via vectoral Co-A coupling)
   ATP [cytosol] + CoA [cytosol] + H+ [periplasm] + octadecanoate (n-C18:0) [periplasm] => AMP [cytosol] + H+ [cytosol] + Diphosphate [cytosol] + Stearoyl-CoA (n-C18:0CoA) [cytosol]
   Genes: ECO111_2171 or ECO111_2311

95. fatty-acid-CoA thioesterase (octadecanoate), EC 3.1.2.2
   H2O + Stearoyl-CoA (n-C18:0CoA) => CoA + H+ + octadecanoate (n-C18:0)  (cytosol)
   Genes: ECO111_0485

96. fatty-acid-CoA ligase (octadecenoate transport via vectoral Co-A coupling)
   ATP [cytosol] + CoA [cytosol] + H+ [periplasm] + octadecenoate (n-C18:1) [periplasm] => AMP [cytosol] + H+ [cytosol] + Octadecenoyl-CoA (n-C18:1CoA) [cytosol] + Diphosphate [cytosol]
   Genes: ECO111_2311 or ECO111_2171

97. fatty-acid-CoA thioesterase (octadecenoate)
   H2O + Octadecenoyl-CoA (n-C18:1CoA) => CoA + H+ + octadecenoate (n-C18:1)  (cytosol)
   Genes: ECO111_0485

98. fatty-acid-CoA ligase (hexanoate transport via vectoral Co-A coupling)
   ATP [cytosol] + CoA [cytosol] + H+ [periplasm] + Hexanoate (n-C6:0) [periplasm] => AMP [cytosol] + H+ [cytosol] + Hexanoyl-CoA (n-C6:0CoA) [cytosol] + Diphosphate [cytosol]
   Genes: ECO111_2311 or ECO111_2171

99. fatty-acid-CoA thioesterase (hexanoate)
   H2O + Hexanoyl-CoA (n-C6:0CoA) => CoA + H+ + Hexanoate (n-C6:0)  (cytosol)
   Genes: ECO111_0485

100. fatty-acid-CoA ligase (octanoate transport via vectoral Co-A coupling)
   ATP [cytosol] + CoA [cytosol] + H+ [periplasm] + octanoate (n-C8:0) [periplasm] => AMP [cytosol] + H+ [cytosol] + Octanoyl-CoA (n-C8:0CoA) [cytosol] + Diphosphate [cytosol]
   Genes: ECO111_2311 or ECO111_2171

101. fatty-acid-CoA thioesterase (octanoate)
   H2O + Octanoyl-CoA (n-C8:0CoA) => CoA + H+ + octanoate (n-C8:0)  (cytosol)
   Genes: ECO111_0485

102. glucosamine-1-phosphate N-acetyltransferase, EC 2.3.1.157, 2.3.1.4
   Acetyl-CoA + D-Glucosamine 1-phosphate => N-Acetyl-D-glucosamine 1-phosphate + CoA + H+  (cytosol)
   Genes: ECO111_4563

103. UDP-N-acetylglucosamine diphosphorylase, EC 2.7.7.23
   N-Acetyl-D-glucosamine 1-phosphate + H+ + UTP => Diphosphate + UDP-N-acetyl-D-glucosamine  (cytosol)
   Genes: ECO111_4563

104. UDP-N-acetylglucosamine:undecaprenylphosphate N-acetylglucosamine -1-phosphate transferase
   UDP-N-acetyl-D-glucosamine + Undecaprenyl phosphate => UMP + Undecaprenyl diphospho N-acetyl-glucosamine  (cytosol)
   Genes: ECO111_4610

105. UDP-N-acetyl-D-mannosaminuronic acid transferase, EC 2.4.1.180
   UDP-N-acetyl-D-mannosaminouronate + Undecaprenyl diphospho N-acetyl-glucosamine => H+ + UDP + Undecaprenyl-diphospho-N-acetylglucosamine-N-acetylmannosaminuronate  (cytosol)
   Genes: ECO111_4621

106. dTDP-N-4-acetamido-4,6-dideoxy-D-galactose transferase, EC 2.4.1.325
   dTDP-4-acetamido-4,6-dideoxy-D-galactose + Undecaprenyl-diphospho-N-acetylglucosamine-N-acetylmannosaminuronate => dTDP + H+ + Undecaprenyl-diphospho N-acetylglucosamine-N-acetylmannosaminuronate-N-acetamido-4,6-dideoxy-D-galactose  (cytosol)
   Genes: ECO111_4619

107. UDP-N-acetylglucosamine 2-epimerase, EC 5.1.3.14
   UDP-N-acetyl-D-glucosamine <=> UDP-N-acetyl-D-mannosamine  (cytosol)
   Genes: ECO111_4612

108. UDP-N-acetyl-D-mannosamine oxidoreductase, EC 1.1.1.336
   H2O + 2 NAD+ + UDP-N-acetyl-D-mannosamine => 3 H+ + 2 NADH + UDP-N-acetyl-D-mannosaminouronate  (cytosol)
   Genes: ECO111_4613

109. UDP-N-acetylglucosamine 1-carboxyvinyltransferase, EC 2.5.1.7
   Phosphoenolpyruvate + UDP-N-acetyl-D-glucosamine => Phosphate + UDP-N-acetyl-3-O-(1-carboxyvinyl)-D-glucosamine  (cytosol)
   Genes: ECO111_4014

110. UDP-N-acetylenolpyruvoylglucosamine reductase, EC 1.3.1.98
   H+ + NADPH + UDP-N-acetyl-3-O-(1-carboxyvinyl)-D-glucosamine => NADP+ + UDP-N-acetylmuramate  (cytosol)
   Genes: ECO111_4793

111. UDP-N-acetylmuramoyl-L-alanine synthetase, EC 6.3.2.8
   L-Alanine + ATP + UDP-N-acetylmuramate => ADP + H+ + Phosphate + UDP-N-acetylmuramoyl-L-alanine  (cytosol)
   Genes: ECO111_0094

112. UDP-N-acetylmuramoyl-L-alanyl-D-glutamate synthetase, EC 6.3.2.9
   ATP + D-Glutamate + UDP-N-acetylmuramoyl-L-alanine => ADP + H+ + Phosphate + UDP-N-acetylmuramoyl-L-alanyl-D-glutamate  (cytosol)
   Genes: ECO111_0091

113. UDP-N-acetylmuramoyl-L-alanyl-D-glutamyl-meso-2,6-diaminopimelate synthetase, EC 6.3.2.13
   meso-2,6-Diaminoheptanedioate + ATP + UDP-N-acetylmuramoyl-L-alanyl-D-glutamate => ADP + H+ + Phosphate + UDP-N-acetylmuramoyl-L-alanyl-D-gamma-glutamyl-meso-2,6-diaminopimelate  (cytosol)
   Genes: ECO111_0088

114. glucose-1-phosphate thymidylyltransferase, EC 2.7.7.24
   dTTP + D-Glucose 1-phosphate + H+ => dTDPglucose + Diphosphate  (cytosol)
   Genes: ECO111_4615

115. dTDPglucose 4,6-dehydratase, EC 4.2.1.46
   dTDPglucose => dTDP-4-dehydro-6-deoxy-D-glucose + H2O  (cytosol)
   Genes: ECO111_4614

116. dTDP-4-amino-4,6-dideoxy-D-glucose transaminase, EC 2.6.1.59
   dTDP-4-dehydro-6-deoxy-D-glucose + L-Glutamate => 2-Oxoglutarate + dTDP-4-amino-4,6-dideoxy-D-galactose  (cytosol)
   Genes: ECO111_4617

117. dTDP-4-amino-4,6-dideoxy-D-glucose acetyltransferase, EC 2.3.1.210
   Acetyl-CoA + dTDP-4-amino-4,6-dideoxy-D-galactose => CoA + dTDP-4-acetamido-4,6-dideoxy-D-galactose + H+  (cytosol)
   Genes: ECO111_4616

118. UTP-glucose-1-phosphate uridylyltransferase (irreversible), EC 2.7.7.64, 2.7.7.9
   D-Glucose 1-phosphate + H+ + UTP => Diphosphate + UDPglucose  (cytosol)
   Genes: ECO111_1564

119. UDPglucose 6-dehydrogenase, EC 1.1.1.22
   H2O + 2 NAD+ + UDPglucose => 3 H+ + 2 NADH + UDP-D-glucuronate  (cytosol)
   Genes: ECO111_2754

120. GDP-mannose phyrophosphatase, EC 3.6.1.-, 3.6.1.21
   GDP-D-mannose + H2O => GMP + 2 H+ + D-Mannose 1-phosphate  (cytosol)
   Genes: ECO111_3187

121. glutamine-fructose-6-phosphate transaminase, EC 2.6.1.16
   D-Fructose 6-phosphate + L-Glutamine => D-Glucosamine 6-phosphate + L-Glutamate  (cytosol)
   Genes: ECO111_4562

122. phosphoglucosamine mutase, EC 5.4.2.10
   D-Glucosamine 1-phosphate <=> D-Glucosamine 6-phosphate  (cytosol)
   Genes: ECO111_4001

123. glutamate racemase, EC 5.1.1.3
   D-Glutamate <=> L-Glutamate  (cytosol)
   Genes: ECO111_4792

124. GDP-D-mannose dehydratase, EC 4.2.1.47
   GDP-D-mannose => GDP-4-dehydro-6-deoxy-D-mannose + H2O  (cytosol)
   Genes: ECO111_2772

125. myo-inositol 1-phosphatase, EC 3.1.3.25
   H2O + 1D-myo-Inositol 1-phosphate => myo-Inositol + Phosphate  (cytosol)
   Genes: ECO111_3257

126. undecaprenyl-diphosphatase
   H2O + Undecaprenyl diphosphate => H+ + Phosphate + Undecaprenyl phosphate  (cytosol)
   Genes: ECO111_0909 or ECO111_1659 or ECO111_3880

127. Undecaprenyl phosphate 4-amino-4-deoxy L-arabinose synthase
   Undecaprenyl phosphate + uridine 5''-diphospho-{beta}-4-deoxy-4-amino-L-arabinose => undecaprenyl phosphate-4-amino-4-deoxy-L-arabinose + UDP  (cytosol)
   Genes: ECO111_3003

128. undecaprenyl-diphosphatase (periplasm)
   H2O + Undecaprenyl diphosphate => H+ + Phosphate + Undecaprenyl phosphate  (periplasm)
   Genes: ECO111_1659 or ECO111_3880 or ECO111_0909

Genes: ECO111_1022, ECO111_0181, ECO111_1370, ECO111_3071, ECO111_1372, ECO111_3565, ECO111_1371, ECO111_4619, ECO111_4610, ECO111_4621, ECO111_0411, ECO111_0095, ECO111_1671, ECO111_3169, ECO111_3170, ECO111_0434, ECO111_0485, ECO111_2311, ECO111_2171, ECO111_4563, ECO111_4615, ECO111_1564, ECO111_3187, ECO111_4562, ECO111_4792, ECO111_2772, ECO111_3257, ECO111_0090, ECO111_4001, ECO111_4616, ECO111_4617, ECO111_4614, ECO111_0088, ECO111_4613, ECO111_4612, ECO111_4014, ECO111_0093, ECO111_0091, ECO111_0094, ECO111_4793, ECO111_0909, ECO111_1659, ECO111_3880, ECO111_2754, ECO111_0089, ECO111_3003

Subsystem: Cell Envelope Biosynthesis